# Cardiolipin Biosynthesis CL(a-15:0/17:0/17:0/a-21:0) (SMP0224422)

Organism: Homo sapiens
Category: Metabolite Pathway / Metabolic

## Summary
Cardiolipin (CL) is an important component of the inner mitochondrial membrane where it constitutes about 20% of the total lipid composition. It is essential for the optimal function of numerous enzymes that are involved in mitochondrial energy metabolism (Wikipedia). Cardiolipin biosynthesis occurs mainly in the mitochondria, but there also exists an alternative synthesis route for CDP-diacylglycerol that takes place in the endoplasmic reticulum. This second route may supplement this pathway. All membrane-localized enzymes are coloured dark green in the image. First, dihydroxyacetone phosphate (or glycerone phosphate) from glycolysis is used by the cytosolic enzyme glycerol-3-phosphate dehydrogenase [NAD(+)] to synthesize sn-glycerol 3-phosphate. Second, the mitochondrial outer membrane enzyme glycerol-3-phosphate acyltransferase esterifies an acyl-group to the sn-1 position of sn-glycerol 3-phosphate to form 1-acyl-sn-glycerol 3-phosphate (lysophosphatidic acid or LPA). Third, the enzyme 1-acyl-sn-glycerol-3-phosphate acyltransferase converts LPA into phosphatidic acid (PA or 1,2-diacyl-sn-glycerol 3-phosphate) by esterifying an acyl-group to the sn-2 position of the glycerol backbone. PA is then transferred to the inner mitochondrial membrane to continue cardiolipin synthesis. Fourth, magnesium-dependent phosphatidate cytidylyltransferase catalyzes the conversion of PA into CDP-diacylglycerol. Fifth, CDP-diacylglycerol--glycerol-3-phosphate 3-phosphatidyltransferase synthesizes phosphatidylglycerophosphate (PGP). Sixth, phosphatidylglycerophosphatase and protein-tyrosine phosphatase dephosphorylates PGP to form phosphatidylglycerol (PG). Last, cardiolipin synthase catalyzes the synthesis of cardiolipin by transferring a phosphatidyl group from a second CDP-diacylglycerol to PG. It requires a divalent metal cation cofactor.

## References
PMID 16678169, PMID 21173190, PMID 22409430, PMID 18238778, PMID 16460752, PMID 24549054, PMID 7772607, PMID 14702039, PMID 17974005